AGORA2 Enterococcus faecium Com12: Nucleotide salvage pathway
Organism: Enterococcus faecium Com12
4 reactions and 7 genes.

- Adenine + 5-Phospho-alpha-D-ribose 1-diphosphate → AMP + Diphosphate in the cytosol. Adenine Phosphoribosyltransferase (EC 2.4.2.7, 2.4.2.8), encoded by E6A31_RS06125 or EFVG_RS09465. Rhea 16612; KEGG R00190; MetaNetX MNXR95482.
- Guanine + 5-Phospho-alpha-D-ribose 1-diphosphate → GMP + Diphosphate in the cytosol. Guanine Phosphoribosyltransferase (EC 2.4.2.22, 2.4.2.7, 2.4.2.8), encoded by EFVG_RS16335. Rhea 25427; KEGG R01229; MetaNetX MNXR100409.
- Hypoxanthine + 5-Phospho-alpha-D-ribose 1-diphosphate → IMP + Diphosphate in the cytosol. Hypoxanthine Phosphoribosyltransferase (Hypoxanthine) (EC 2.4.2.8), encoded by EFVG_RS16335. Rhea 17976; KEGG R01132; MetaNetX MNXR100752.
- 5-Phospho-alpha-D-ribose 1-diphosphate + uracil → Diphosphate + UMP in the cytosol. uracil phosphoribosyltransferase (EC 2.4.2.9), encoded by EFVG_RS09260 and (EFVG_RS09260 or EFVG_RS13395 or WP_002313549.1 or WP_002291540.1). KEGG R00966; MetaNetX MNXR105142.